Cardiolipin Biosynthesis CL(i-14:0/20:0/i-21:0/25:0) (SMP0246320, PW248081)

Organism: Homo sapiens
Category: Metabolite Pathway / Metabolic

Description:
Cardiolipin (CL) is an important component of the inner mitochondrial membrane where it constitutes about 20% of the total lipid composition. It is essential for the optimal function of numerous enzymes that are involved in mitochondrial energy metabolism (Wikipedia). Cardiolipin biosynthesis occurs mainly in the mitochondria, but there also exists an alternative synthesis route for CDP-diacylglycerol that takes place in the endoplasmic reticulum. This second route may supplement this pathway. All membrane-localized enzymes are coloured dark green in the image. First, dihydroxyacetone phosphate (or glycerone phosphate) from glycolysis is used by the cytosolic enzyme glycerol-3-phosphate dehydrogenase [NAD(+)] to synthesize sn-glycerol 3-phosphate. Second, the mitochondrial outer membrane enzyme glycerol-3-phosphate acyltransferase esterifies an acyl-group to the sn-1 position of sn-glycerol 3-phosphate to form 1-acyl-sn-glycerol 3-phosphate (lysophosphatidic acid or LPA). Third, the enzyme 1-acyl-sn-glycerol-3-phosphate acyltransferase converts LPA into phosphatidic acid (PA or 1,2-diacyl-sn-glycerol 3-phosphate) by esterifying an acyl-group to the sn-2 position of the glycerol backbone. PA is then transferred to the inner mitochondrial membrane to continue cardiolipin synthesis. Fourth, magnesium-dependent phosphatidate cytidylyltransferase catalyzes the conversion of PA into CDP-diacylglycerol. Fifth, CDP-diacylglycerol--glycerol-3-phosphate 3-phosphatidyltransferase synthesizes phosphatidylglycerophosphate (PGP). Sixth, phosphatidylglycerophosphatase and protein-tyrosine phosphatase dephosphorylates PGP to form phosphatidylglycerol (PG). Last, cardiolipin synthase catalyzes the synthesis of cardiolipin by transferring a phosphatidyl group from a second CDP-diacylglycerol to PG. It requires a divalent metal cation cofactor.

Reactions among these elements:
1. Dihydroxyacetone phosphate + NADH => Glycerol 3-phosphate + NAD; catalyst: Glycerol-3-phosphate dehydrogenase [NAD(+)], cytoplasmic (GPD1)
2. Isotetradecanoyl-CoA + Glycerol 3-phosphate => Coenzyme A + LysoPA(i-14:0/0:0); catalyst: Glycerol-3-phosphate acyltransferase (GPAM)

Proteins:
Glycerol-3-phosphate dehydrogenase [NAD(+)], cytoplasmic (GPD1, P21695); 1-Acyl-sn-glycerol-3-phosphate acyltransferase epsilon (AGPAT5, Q9NUQ2); Phosphatidate cytidylyltransferase 2 (CDS2, O95674); CDP-diacylglycerol--glycerol-3-phosphate 3-phosphatidyltransferase, mitochondrial (PGS1, Q32NB8); Phosphatidylglycerophosphatase and protein-tyrosine phosphatase 1 (PTPMT1, Q8WUK0); Cardiolipin synthase (CRLS1, Q9UJA2); Glycerol-3-phosphate acyltransferase

Genes in the diagram:
GPAM

Metabolites:
Coenzyme A; Cytidine monophosphate; Cytidine triphosphate; Dihydroxyacetone phosphate; Eicosanoyl-CoA; Glycerol 3-phosphate; Hydrogen Ion; Isotetradecanoyl-CoA; LysoPA(i-14:0/0:0); NAD; NADH; PG(16:0/16:0); Phosphate; Pyrophosphate; Water

References:
PMID 16678169, PMID 21173190, PMID 22409430, PMID 18238778, PMID 16460752, PMID 24549054, PMID 7772607, PMID 14702039, PMID 17974005